One subsystem of Path2Models BMID000000141699, a genome-scale metabolic model of Nocardia farcinica (strain IFM 10152): 78 reactions and 65 genes.
The model assigns no subsystems; reactions are grouped by the KEGG pathway of their KEGG reaction, so a group may be only a fragment of its pathway. Arrows are two-way because the pipeline did not curate directions.

1. ATP:pyruvate 2-O-phosphotransferase, EC 2.7.1.40
   pyruvate + ATP ⇌ H(+) + ADP + phosphoenolpyruvate  (intracellular)
   Genes: pyk [nfa18650] or ndk [nfa13510]

2. GTP:pyruvate 2-O-phosphotransferase, EC 2.7.1.40
   H(+) + pyruvate + GTP ⇌ H(+) + GDP(2-) + phosphoenolpyruvate  (intracellular)
   Genes: pyk [nfa18650] or ndk [nfa13510]

3. 2'-Deoxyguanosine 5'-diphosphate:oxidized-thioredoxin 2'-oxidoreductase, EC 1.17.4.1
   thioredoxin + GDP(2-) ⇌ thioredoxin disulfide + H2O + dGDP  (intracellular)
   Genes: nrdF [nfa42980] or nfa43070

4. ATP:dGMP phosphotransferase, EC 2.7.4.12, 2.7.4.8
   dGDP + ADP ⇌ ATP + dGMP(2-)  (intracellular)
   Genes: gmk [nfa36160]

5. 2'-Deoxyguanosine 5'-triphosphate diphosphohydrolase, EC 3.5.4.25, 3.6.1.-, 3.6.1.19, 3.6.1.23, 3.6.1.55, 3.6.1.56
   H2O + dGTP(3-) ⇌ H(+) + diphosphate(3-) + dGMP(2-)  (intracellular)
   Genes: rdgB [nfa10960] or NFA_RS24175 [nfa48740]

6. 5-phosphoribosylamine:diphosphate phospho-alpha-D-ribosyltransferase (glutamate-amidating), EC 2.4.2.14
   H2O + L-glutamine zwitterion + 5-phosphoribosyl diphosphate ⇌ diphosphate(3-) + 5-phosphonato-D-ribosylaminium(1-) + L-glutamate  (intracellular)
   Genes: purF [nfa5790]

7. Xanthosine-5'-phosphate:L-glutamine amido-ligase (AMP-forming), EC 6.3.4.1, 6.3.5.2
   H2O + 5'-xanthylate(2-) + ATP + L-glutamine zwitterion ⇌ 2 H(+) + diphosphate(3-) + GMP(3-) + AMP + L-glutamate  (intracellular)
   Genes: guaA [nfa8970]

8. 5'-Phosphoribosylformylglycinamide:L-glutamine amido-ligase (ADP-forming), EC 6.3.5.3
   H2O + ATP + L-glutamine zwitterion + N(2)-formyl-N(1)-(5-phospho-D-ribosyl)glycinamide(2-) ⇌ H(+) + 2-(Formamido)-N1-(5-prime-phosphoribosyl)acetamidine + ADP + L-glutamate + phosphate  (intracellular)
   Genes: purS [nfa5670] or purQ [nfa5680] or purL [nfa5730]

9. 2-(Formamido)-N1-(5-phosphoribosyl)acetamidine cyclo-ligase (ADP-forming), EC 6.3.3.1
   H(+) + ATP + 2-(Formamido)-N1-(5-prime-phosphoribosyl)acetamidine ⇌ H(+) + 5-amino-1-(5-phosphonato-D-ribosyl)imidazol-3-ium + ADP + phosphate  (intracellular)
   Genes: purM [nfa5800]

10. 5-amino-1-(5-phospho-D-ribosyl)imidazole:carbon-dioxide ligase (ADP-forming), EC 6.3.4.18
   2 H(+) + 5-carboxylatoamino-1-(5-O-phosphonato-D-ribosyl)imidazole(3-) + ADP + phosphate ⇌ ATP + 5-amino-1-(5-phosphonato-D-ribosyl)imidazol-3-ium + bicarbonate  (intracellular)
   Genes: NFA_RS05065 [nfa10000]

11. Xanthosine-5'-phosphate:ammonia ligase (AMP-forming), EC 6.3.4.1, 6.3.5.2
   2 H(+) + diphosphate(3-) + GMP(3-) + AMP ⇌ NH4(+) + 5'-xanthylate(2-) + ATP  (intracellular)
   Genes: guaA [nfa8970]

12. Deoxyadenosine aminohydrolase, EC 3.5.4.17, 3.5.4.4
   H(+) + H2O + 2'-deoxyadenosine ⇌ NH4(+) + 2'-deoxyinosine  (intracellular)
   Genes: NFA_RS04835 [nfa9530]

13. Deoxyinosine:orthophosphate ribosyltransferase, EC 2.4.2.1, 2.4.2.4
   hypoxanthine + 2-deoxy-alpha-D-ribose 1-phosphate(2-) ⇌ phosphate + 2'-deoxyinosine  (intracellular)
   Genes: NFA_RS04875 [nfa9610]

14. Adenosine aminohydrolase, EC 3.5.4.4
   H(+) + H2O + adenosine ⇌ NH4(+) + inosine  (intracellular)
   Genes: NFA_RS04835 [nfa9530]

15. inosine:phosphate alpha-D-ribosyltransferase, EC 2.4.2.1, 2.4.2.15, 2.4.2.44
   hypoxanthine + alpha-D-ribose 1-phosphate(2-) ⇌ inosine + phosphate  (intracellular)
   Genes: NFA_RS04875 [nfa9610]

16. Urea amidohydrolase, EC 3.5.1.5
   2 H(+) + urea + H2O ⇌ CO(2) + 2 NH4(+)  (intracellular)
   Genes: NFA_RS12640 [nfa25240] or NFA_RS12645 [nfa25250] or NFA_RS12650 [nfa25260]

17. 2-oxo-4-hydroxy-4-carboxy-5-ureidoimidazoline decarboxylase, EC 4.1.1.-, 4.1.1.n1
   H(+) + 5-hydroxy-2-oxo-4-ureido-2,5-dihydro-1H-imidazole-5-carboxylate ⇌ CO(2) + Allantoin  (intracellular)
   Genes: uraD [nfa52440]

18. IMP:NAD+ oxidoreductase, EC 1.1.1.205
   H(+) + NADH(2-) + 5'-xanthylate(2-) ⇌ IMP(2-) + H2O + NAD(+)  (intracellular)
   Genes: NFA_RS12590 [nfa25140] or guaB [nfa8950] or NFA_RS04560 [nfa8960]

19. IMP:L-aspartate ligase (GDP-forming), EC 6.3.4.4
   H(+) + IMP(2-) + L-aspartate(1-) + GTP ⇌ 2 H(+) + GDP(2-) + N(6)-(1,2-dicarboxylatoethyl)-AMP(4-) + phosphate  (intracellular)
   Genes: NFA_RS26670 [nfa53730]

20. N6-(1,2-dicarboxyethyl)AMP AMP-lyase (fumarate-forming), EC 4.3.2.2
   AMP + fumarate(2-) ⇌ N(6)-(1,2-dicarboxylatoethyl)-AMP(4-)  (intracellular)
   Genes: purB [nfa5590]

21. ATP:GMP phosphotransferase, EC 2.7.4.8
   H(+) + GMP(3-) + ATP ⇌ GDP(2-) + ADP  (intracellular)
   Genes: gmk [nfa36160]

22. polyribonucleotide:phosphate guanylyltransferase, EC 2.7.7.8
   A 3'-phosphopolynucleotide + phosphate ⇌ GDP(2-) + A 3'-phosphopolynucleotide  (intracellular)
   Genes: NFA_RS19415 [nfa38870]

23. polyribonucleotide:phosphate adenylyltransferase, EC 2.7.7.8
   A 3'-phosphopolynucleotide + phosphate ⇌ A 3'-phosphopolynucleotide + ADP  (intracellular)
   Genes: NFA_RS19415 [nfa38870]

24. ATP:polynucleotide adenylyltransferase, EC 2.7.7.19, 2.7.7.48, 2.7.7.6
   ATP + A 3'-phosphopolynucleotide ⇌ diphosphate(3-) + A 3'-phosphopolynucleotide  (intracellular)
   Genes: rpoZ [nfa36150] or rpoB [nfa46460] or NFA_RS25260 [nfa50980] or rpoB [nfa50990] or NFA_RS04260 [nfa8370]

25. GTP:RNA guanylyltransferase (DNA-directed), EC 2.7.7.48, 2.7.7.6
   A 3'-phosphopolynucleotide + GTP ⇌ diphosphate(3-) + A 3'-phosphopolynucleotide  (intracellular)
   Genes: rpoZ [nfa36150] or rpoB [nfa46460] or NFA_RS25260 [nfa50980] or rpoB [nfa50990] or NFA_RS04260 [nfa8370]

26. ATP diphosphate-lyase (cyclizing; 3',5'-cyclic-AMP-forming), EC 4.6.1.1
   ATP ⇌ diphosphate(3-) + 3',5'-cyclic AMP(1-)  (intracellular)
   Genes: NFA_RS23900 [nfa48200] or NFA_RS27280 [nfa54940] or NFA_RS03480 [nfa6840]

27. Deoxyadenosine 5'-triphosphate:DNA deoxynucleotidyltransferase (DNA-directed), EC 2.7.7.7
   diphosphate(3-) + DNA ⇌ dATP + DNA  (intracellular)
   Genes: holA [nfa13940] or NFA_RS08675 [nfa17220] or dnaE [nfa18000] or polA [nfa18750] or dnaN [nfa20] or NFA_RS01460 [nfa2840] or NFA_RS01865 [nfa3680] or dnaN [nfa39660] or NFA_RS20105 [nfa40430]

28. ATP:dADP phosphotransferase, EC 2.7.4.6
   ATP + dADP ⇌ dATP + ADP  (intracellular)
   Genes: ndk [nfa13510] or pyk [nfa18650]

29. dATP:pyruvate 2-O-phosphotransferase, EC 2.7.1.40
   pyruvate + dATP ⇌ H(+) + dADP + phosphoenolpyruvate  (intracellular)
   Genes: pyk [nfa18650] or ndk [nfa13510]

30. 2'-Deoxyadenosine 5'-diphosphate:oxidized-thioredoxin 2'-oxidoreductase, EC 1.17.4.1
   thioredoxin + ADP ⇌ thioredoxin disulfide + H2O + dADP  (intracellular)
   Genes: nrdF [nfa42980] or nfa43070

31. ATP:dAMP phosphotransferase, EC 2.7.4.11, 2.7.4.3
   dADP + ADP ⇌ ATP + dAMP  (intracellular)
   Genes: NFA_RS04050 [nfa7950]

32. dGTP:pyruvate 2-O-phosphotransferase, EC 2.7.1.40
   pyruvate + dGTP(3-) ⇌ H(+) + dGDP + phosphoenolpyruvate  (intracellular)
   Genes: pyk [nfa18650] or ndk [nfa13510]

33. ATP:dGDP phosphotransferase, EC 2.7.4.6
   H(+) + ATP + dGDP ⇌ dGTP(3-) + ADP  (intracellular)
   Genes: ndk [nfa13510] or pyk [nfa18650]

34. Deoxyguanosine 5'-triphosphate:DNA deoxynucleotidyltransferase (DNA-directed), EC 2.7.7.7
   diphosphate(3-) + DNA ⇌ dGTP(3-) + DNA  (intracellular)
   Genes: holA [nfa13940] or NFA_RS08675 [nfa17220] or dnaE [nfa18000] or polA [nfa18750] or dnaN [nfa20] or NFA_RS01460 [nfa2840] or NFA_RS01865 [nfa3680] or dnaN [nfa39660] or NFA_RS20105 [nfa40430]

35. dGTP triphosphohydrolase, EC 3.1.5.1
   H2O + dGTP(3-) ⇌ H(+) + triphosphate(4-) + 2'-deoxyguanosine  (intracellular)
   Genes: NFA_RS07470 [nfa14690]

36. Deoxyguanosine:orthophosphate ribosyltransferase, EC 2.4.2.1, 2.4.2.4
   guanine + 2-deoxy-alpha-D-ribose 1-phosphate(2-) ⇌ 2'-deoxyguanosine + phosphate  (intracellular)
   Genes: NFA_RS04875 [nfa9610]

37. AMP:diphosphate phospho-D-ribosyltransferase, EC 2.4.2.7, 2.4.2.8
   adenine + 5-phosphoribosyl diphosphate ⇌ diphosphate(3-) + AMP  (intracellular)
   Genes: NFA_RS18405 [nfa36880]

38. IMP:diphosphate phospho-D-ribosyltransferase, EC 2.4.2.8
   hypoxanthine + 5-phosphoribosyl diphosphate ⇌ diphosphate(3-) + IMP(2-)  (intracellular)
   Genes: hpt [nfa3890]

39. Inosine 5'-triphosphate pyrophosphohydrolase, EC 3.6.1.-, 3.6.1.19, 3.6.1.8
   H2O + ITP(3-) ⇌ H(+) + diphosphate(3-) + IMP(2-)  (intracellular)
   Genes: rdgB [nfa10960] or NFA_RS24175 [nfa48740]

40. IMP 1,2-hydrolase (decyclizing), EC 2.1.2.3, 3.5.4.10
   IMP(2-) + H2O ⇌ 5-formamido-1-(5-phospho-D-ribosyl)imidazole-4-carboxamide(2-)  (intracellular)
   Genes: purH [nfa49860]

41. 10-Formyltetrahydrofolate:5'-phosphoribosyl-5-amino-4-imidazolecarboxamide formyltransferase, EC 2.1.2.3
   10-formyltetrahydrofolate(2-) + 5-amino-1-(5-phospho-D-ribosyl)imidazole-4-carboxamide(2-) ⇌ 5-formamido-1-(5-phospho-D-ribosyl)imidazole-4-carboxamide(2-) + (6S)-5,6,7,8-tetrahydrofolate  (intracellular)
   Genes: purH [nfa49860] or purN [nfa49870]

42. 5-formaminoimidazole-4-carboxamide-1-beta-D-ribofuranosyl 5'-monophosphate synthetase, EC 6.3.4.-
   ATP + 5-amino-1-(5-phospho-D-ribosyl)imidazole-4-carboxamide(2-) + formate ⇌ 5-formamido-1-(5-phospho-D-ribosyl)imidazole-4-carboxamide(2-) + ADP + phosphate  (intracellular)
   Genes: purH [nfa49860]

43. 10-Formyltetrahydrofolate:5'-phosphoribosylglycinamide formyltransferase, EC 2.1.2.2
   H(+) + N(2)-formyl-N(1)-(5-phospho-D-ribosyl)glycinamide(2-) + (6S)-5,6,7,8-tetrahydrofolate ⇌ 10-formyltetrahydrofolate(2-) + N(1)-(5-phospho-D-ribosyl)glycinamide(1-)  (intracellular)
   Genes: purN [nfa49870] or purH [nfa49860]

44. 5-Phospho-D-ribosylamine:glycine ligase (ADP-forming), EC 6.3.4.13
   H(+) + N(1)-(5-phospho-D-ribosyl)glycinamide(1-) + ADP + phosphate ⇌ glycine + ATP + 5-phosphonato-D-ribosylaminium(1-)  (intracellular)
   Genes: purD [nfa5550]

45. 5'-Inosinate phosphoribohydrolase, EC 3.2.2.12
   hypoxanthine + D-ribose 5-phosphate ⇌ IMP(2-) + H2O  (intracellular)
   Genes: hpt [nfa3890]

46. XMP:pyrophosphate phosphoribosyltransferase, EC 2.4.2.22, 2.4.2.8
   9H-xanthine + 5-phosphoribosyl diphosphate ⇌ diphosphate(3-) + 5'-xanthylate(2-)  (intracellular)
   Genes: hpt [nfa3890]

47. GMP:diphosphate 5-phospho-alpha-D-ribosyltransferase, EC 2.4.2.22, 2.4.2.7, 2.4.2.8
   guanine + 5-phosphoribosyl diphosphate ⇌ diphosphate(3-) + GMP(3-)  (intracellular)
   Genes: hpt [nfa3890] or NFA_RS18405 [nfa36880]

48. GTP diphosphohydrolase (diphosphate-forming), EC 3.5.4.25, 3.6.1.19, 3.6.1.55, 3.6.1.8, 3.6.1.9
   H2O + GTP ⇌ H(+) + diphosphate(3-) + GMP(3-)  (intracellular)
   Genes: rdgB [nfa10960] or NFA_RS24175 [nfa48740]

49. ATP:sulfate adenylyltransferase, EC 2.7.7.4
   H(+) + ATP + sulfate ⇌ diphosphate(3-) + adenosine 5'-phosphosulfate  (intracellular)
   Genes: NFA_RS07200 [nfa14160] or cysD [nfa14170] or cysC [nfa24540] or cysD [nfa24550] or cysN [nfa33920] or cysD [nfa33930]

50. ATP:adenylylsulfate 3'-phosphotransferase, EC 2.7.1.25
   H(+) + 3'-phosphoadenosine-5'-phosphosulfate + ADP ⇌ adenosine 5'-phosphosulfate + ATP  (intracellular)
   Genes: cysC [nfa24540] or cysN [nfa33920] or NFA_RS16925 [nfa33910]

51. XTP pyrophosphohydrolase, EC 3.6.1.-, 3.6.1.19
   H(+) + diphosphate(3-) + 5'-xanthylate(2-) ⇌ XTP(3-) + H2O  (intracellular)
   Genes: rdgB [nfa10960] or NFA_RS24175 [nfa48740]

52. 2'-Deoxyinosine-5'-triphosphate pyrophosphohydrolase, EC 3.6.1.-, 3.6.1.19
   dITP + H2O ⇌ H(+) + diphosphate(3-) + dIMP  (intracellular)
   Genes: rdgB [nfa10960] or NFA_RS24175 [nfa48740]

53. GTP diphosphate-lyase (cyclizing; 3',5'-cyclic-GMP-forming), EC 4.6.1.1, 4.6.1.2
   diphosphate(3-) + 3',5'-cyclic GMP(1-) ⇌ GTP  (intracellular)
   Genes: NFA_RS23900 [nfa48200] or NFA_RS27280 [nfa54940] or NFA_RS03480 [nfa6840]

54. 1-(5'-Phosphoribosyl)-5-amino-4-imidazolecarboxamide:pyrophosphate phosphoribosyltransferase, EC 2.4.2.7
   5-phosphoribosyl diphosphate + 5-amino-4-imidazolecarboxyamide ⇌ diphosphate(3-) + 5-amino-1-(5-phospho-D-ribosyl)imidazole-4-carboxamide(2-)  (intracellular)
   Genes: NFA_RS18405 [nfa36880]

55. 1-(5'-Phosphoribosyl)-5-amino-4-(N-succinocarboxamide)-imidazole AMP-lyase, EC 4.3.2.2
   (2S)-2-[5-amino-1-(5-O-phosphonato-beta-D-ribosyl)imidazole-4-carboxamido]succinate ⇌ 5-amino-1-(5-phospho-D-ribosyl)imidazole-4-carboxamide(2-) + fumarate(2-)  (intracellular)
   Genes: purB [nfa5590]

56. ATP:GDP phosphotransferase, EC 2.7.4.6, 2.7.4.8
   H(+) + GTP + ADP ⇌ ATP + GDP(2-)  (intracellular)
   Genes: ndk [nfa13510] or pyk [nfa18650]

57. urate,NADH:oxygen oxidoreductase (5-hydroxyisourate forming), EC 1.14.13.113
   H(+) + NADH(2-) + dioxygen + 7,9-dihydro-1H-purine-2,6,8(3H)-trione ⇌ 5-hydroxyisouric acid + H2O + NAD(+)  (intracellular)
   Genes: pucL [nfa52420]

58. Urate:oxygen oxidoreductase, EC 1.7.3.3
   H2O + dioxygen + 7,9-dihydro-1H-purine-2,6,8(3H)-trione ⇌ 5-hydroxyisouric acid + hydrogen peroxide  (intracellular)
   Genes: pucL [nfa52420]

59. 5-hydroxyisourate amidohydrolase, EC 3.5.2.17
   H(+) + 5-hydroxy-2-oxo-4-ureido-2,5-dihydro-1H-imidazole-5-carboxylate ⇌ 5-hydroxyisouric acid + H2O  (intracellular)
   Genes: uraH [nfa52430]

60. ATP:D-ribose-5-phosphate diphosphotransferase, EC 2.7.6.1
   H(+) + AMP + 5-phosphoribosyl diphosphate ⇌ ATP + D-ribose 5-phosphate  (intracellular)
   Genes: NFA_RS24205 [nfa48790]

61. D-Ribose 1,5-phosphomutase, EC 5.4.2.2, 5.4.2.7
   alpha-D-ribose 1-phosphate(2-) ⇌ D-ribose 5-phosphate  (intracellular)
   Genes: pgm [nfa44530]

62. ADP-ribose ribophosphohydrolase, EC 3.6.1.-, 3.6.1.13, 3.6.1.21, 3.6.1.53
   H2O + ADP-D-ribose ⇌ 2 H(+) + AMP + D-ribose 5-phosphate  (intracellular)
   Genes: NFA_RS10110 [nfa20060]

63. 1-(5-Phosphoribosyl)-5-amino-4-carboxyimidazole:L-aspartate ligase (ADP-forming), EC 6.3.2.6
   H(+) + (2S)-2-[5-amino-1-(5-O-phosphonato-beta-D-ribosyl)imidazole-4-carboxamido]succinate + ADP + phosphate ⇌ ATP + L-aspartate(1-) + 5-amino-1-(5-phosphonato-D-ribosyl)imidazole-4-carboxylate  (intracellular)
   Genes: NFA_RS06685 [nfa13190]

64. 5-carboxyamino-1-(5-phospho-D-ribosyl)imidazole carboxymutase, EC 5.4.99.18
   5-amino-1-(5-phosphonato-D-ribosyl)imidazole-4-carboxylate ⇌ 5-carboxylatoamino-1-(5-O-phosphonato-D-ribosyl)imidazole(3-)  (intracellular)
   Genes: purE [nfa10010]

65. ATP:ADP phosphatransferase, EC 2.4.2.12, 2.7.4.6, 3.6.4.10
   ATP + ADP ⇌ ATP + ADP  (intracellular)
   Genes: ndk [nfa13510] or pyk [nfa18650]

66. ATP:AMP phosphotransferase, EC 2.7.4.3
   AMP + ATP ⇌ 2 ADP  (intracellular)
   Genes: NFA_RS04050 [nfa7950]

67. ATP:adenosine 5'-phosphotransferase, EC 2.7.1.20, 2.7.1.74
   H(+) + AMP + ADP ⇌ adenosine + ATP  (intracellular)
   Genes: NFA_RS08595 [nfa17060]

68. Adenosine:phosphate alpha-D-ribosyltransferase, EC 2.4.2.1, 2.4.2.28
   adenosine + phosphate ⇌ adenine + alpha-D-ribose 1-phosphate(2-)  (intracellular)
   Genes: NFA_RS04875 [nfa9610]

69. Deoxyadenosine:orthophosphate ribosyltransferase, EC 2.4.2.1, 2.4.2.4
   adenine + 2-deoxy-alpha-D-ribose 1-phosphate(2-) ⇌ 2'-deoxyadenosine + phosphate  (intracellular)
   Genes: NFA_RS04875 [nfa9610]

70. Adenosine ribohydrolase, EC 3.2.2.1, 3.2.2.7, 3.2.2.8
   H2O + adenosine ⇌ adenine + beta-D-ribose  (intracellular)
   Genes: NFA_RS04875 [nfa9610]

71. Xanthosine:orthophosphate ribosyltransferase, EC 2.4.2.-, 2.4.2.1
   9H-xanthine + alpha-D-ribose 1-phosphate(2-) ⇌ xanthosine + phosphate  (intracellular)
   Genes: NFA_RS04875 [nfa9610]

72. guanosine:phosphate alpha-D-ribosyltransferase, EC 2.4.2.1, 2.4.2.15
   guanine + alpha-D-ribose 1-phosphate(2-) ⇌ guanosine + phosphate  (intracellular)
   Genes: NFA_RS04875 [nfa9610]

73. Adenosine 5'-monophosphate phosphohydrolase, EC 3.1.3.1, 3.1.3.2, 3.1.3.31, 3.1.3.5, 3.1.3.6, 3.6.1.11, 3.6.1.5, 3.6.1.9
   adenosine + phosphate ⇌ AMP + H2O  (intracellular)
   Genes: NFA_RS08595 [nfa17060]

74. ATP:IDP phosphotransferase, EC 2.7.4.6
   H(+) + ATP + IDP ⇌ ITP(3-) + ADP  (intracellular)
   Genes: ndk [nfa13510]

75. Allantoate amidinohydrolase, EC 3.5.3.4
   H2O + allantoate ⇌ urea + (-)-ureidoglycolate  (intracellular)
   Genes: alc [nfa52370]

76. guanosine 3'-diphosphate 5'-triphosphate 5'-phosphohydrolase, EC 3.6.1.11, 3.6.1.40
   2 H(+) + guanosine 3',5'-bis(diphosphate) + phosphate ⇌ H(+) + guanosine 3'-diphosphate 5'-triphosphate + H2O  (intracellular)
   Genes: NFA_RS24085 [nfa48560] or NFA_RS25695 [nfa51810]

77. ATP:GTP 3'-diphosphotransferase, EC 2.7.6.5
   H(+) + AMP + guanosine 3'-diphosphate 5'-triphosphate ⇌ ATP + GTP  (intracellular)
   Genes: NFA_RS18385 [nfa36840]

78. ATP:dIDP phosphotransferase, EC 2.7.4.6
   dIDP + ATP ⇌ dITP + ADP  (intracellular)
   Genes: ndk [nfa13510]

Subsystem: Purine metabolism